AGORA2 Escherichia coli KTE42: Lysine metabolism
Organism: Escherichia coli KTE42
21 reactions and 22 genes.

- N2-Acetyl-L-aminoadipyl-delta-phosphate + NADPH → N2-Acetyl-L-aminoadipate semialdehyde + NADP+ + phosphate in the cytosol. Lysine biosynthesis AAA pathway 2/AcetylCoA to Lysine, encoded by WGE_RS02100 or WP_000799956.1.
- H2O + Lysopine + NADP+ ⇌ H+ + L-lysine + NADPH + Pyruvate in the cytosol. N2-(D-1-carboxylethyl)-L-lysine:NADP+ oxidoreductase (L-lysine-forming), encoded by WGE_RS16695 or WP_001295331.1.
- L-lysine ⇌ (3S)-3,6-Diaminohexanoate in the cytosol. Lysine 2,3-aminomutase (EC 5.4.3.2), encoded by WGE_RS20080.
- H+ + L-lysine → 1,5-Diaminopentane + CO2 in the cytosol. lysine decarboxylase (EC 4.1.1.18), encoded by (WP_001300904.1 or WP_000978651.1) or WGE_RS20155 or WGE_RS17920.
- 1,5-Diaminopentane + 2-Oxoglutarate → L-glutamate + H2O + H+ + Piperideine in the cytosol. Cadaverine aminotranferase, no gene assigned.
- 5-Aminopentanoate + 2-Oxoglutarate ⇌ L-glutamate + 5-Oxopentanoate in the cytosol. 5-aminopentanoate:2-oxoglutarate aminotransferase (EC 2.6.1.48), no gene assigned.
- 2-Oxoglutarate + N-Succinyl-LL-2,6-diaminoheptanedioate ⇌ L-glutamate + N-Succinyl-2-L-amino-6-oxoheptanedioate in the cytosol. succinyldiaminopimelate transaminase (EC 2.6.1.17), encoded by 1169359.3.4231_8.peg.
- H2O + NAD+ + 5-Oxopentanoate ⇌ Glutarate + 2 H+ + NADH in the cytosol. glutarate-semialdehyde:NAD+ oxidoreductase (EC 1.2.1.20), no gene assigned.
- ATP + CoA + Glutarate → ADP + glutaryl-CoA(5-) + phosphate in the cytosol. glutaryl-CoA synthetase (EC 6.2.1.6), no gene assigned.
- 2 H2O + NAD+ + Piperideine → 5-Aminopentanoate + H+ + NADH in the cytosol. Piperideine dehydrogenase (EC 1.5.1), no gene assigned.
- L-lysine ⇌ D-lysine in the cytosol. Lysine racemase, encoded by WGE_RS07295 or WGE_RS00050.
- D-lysine ⇌ 2,5-Diaminohexanoate in the cytosol. D-2,6-Diaminohexanoic acid 5,6-aminomutase, encoded by WP_000045305.1.
- L-Aspartate 4-semialdehyde + Pyruvate ⇌ 4-hydroxy-tetrahydrodipicolinate + H2O + H+ in the cytosol. 4-hydroxy-tetrahydrodipicolinate synthase, encoded by 1169359.3.3320.peg.
- 4-hydroxy-tetrahydrodipicolinate + H+ + NADH ⇌ H2O + NAD+ + 2,3,4,5-Tetrahydrodipicolinate in the cytosol. 4-hydroxy-tetrahydrodipicolinate reductase, encoded by 1169359.3.770.peg.
- H2O + Succinyl-CoA + 2,3,4,5-Tetrahydrodipicolinate → CoA + N-Succinyl-2-L-amino-6-oxoheptanedioate in the cytosol. tetrahydrodipicolinate succinylase (EC 2.3.1.117), encoded by 1169359.3.911.peg.
- H2O + N6-Acetyl-LL-2,6-diaminoheptanedioate ⇌ LL-2,6-Diaminoheptanedioate + Acetate in the cytosol. N-acetyl-L,L-diaminopimelate deacetylase (EC 3.5.1.47), encoded by 1169359.3.4699_17.peg.
- LL-2,6-Diaminoheptanedioate ⇌ meso-2,6-Diaminoheptanedioate in the cytosol. diaminopimelate epimerase (EC 5.1.1.7), encoded by WGE_RS00220 or WP_001160654.1.
- meso-2,6-Diaminoheptanedioate + H+ → CO2 + L-lysine in the cytosol. diaminopimelate decarboxylase (EC 4.1.1.20), encoded by 1169359.3.3011_21.peg.
- S-Adenosyl-L-methionine + Peptidyl-L-lysine → Protein N6-Methyl-L-Lysine + S-Adenosyl-L-homocysteine in the cytosol. HMR 6975 (EC 2.1.1.43), encoded by WGE_RS07835.
- Protein N6-Methyl-L-Lysine + S-Adenosyl-L-methionine → Protein N6,N6-dimethyl-L-lysine + S-Adenosyl-L-homocysteine in the cytosol. S-Adenosyl-L-Methionine:Cytochrome-C-L-Lysine N6-Methyltransferase (EC 2.1.1.43), encoded by WGE_RS07835.
- H2O + N-Succinyl-LL-2,6-diaminoheptanedioate → LL-2,6-Diaminoheptanedioate + Succinate in the cytosol. succinyl-diaminopimelate desuccinylase (EC 3.5.1.18), encoded by 1169359.3.3313.peg.